One subsystem of 168.12 (emmamglass/PATHGENN), a genome-scale metabolic model of Treponema pallidum subsp. pertenue: 6 reactions and 8 genes.
The model file names no subsystems; reactions are grouped by the subsystem or pathway that their identifiers have in BiGG, VMH, KEGG or MetaCyc, so a group may be only a fragment of its pathway.
The model names genes by KEGG entries, such as slac:SKTS_14590. These are probably homologs, not this organism's own genes.

1. Udp-N-Acetylmuramoyl-L-Alanyl-D-Glutamyl-L-Lysine:Alanyl-D-Alanine Ligase (Adp-Forming), EC 6.3.2.10
   UDP-N-acetylmuramoyl-L-alanyl-D-glutamyl-L-lysine + ATP + Ala-Ala <-> UDP-N-acetylmuramoyl-L-alanyl-D-glutamyl-L-lysyl-D-alanyl-D-alanine + ADP + Phosphate + H+  (cytosol)
   Genes: slac:SKTS_14590 or halk:CUU95_12670 or hmo:HM1_1592 or tpa:TP_0386

2. Undecaprenyl-diphosphate phosphohydrolase, EC 3.6.1.27
   Bactoprenyl diphosphate + H2O -> Undecaprenylphosphate + Phosphate + 2 H+  (cytosol)
   Genes: rhr:CKA34_00620 or tmai:FVE67_06405

3. Udpmurac(Oyl-L-Ala-D-Gamma-Glu-L-Lys-D-Ala-D-Ala):Undecaprenyl-Phosphate Phospho-N-Acetylmuramoyl-Pentapeptide-Transferase, EC 2.7.8.13
   UDPMurAc(oyl-L-Ala-D-gamma-Glu-L-Lys-D-Ala-D-Ala) + Undecaprenylphosphate <-> MurAc(oyl-L-Ala-D-gamma-Glu-L-Lys-D-Ala-D-Ala)-diphospho- undecaprenol + UMP  (cytosol)
   Genes: tpa:TP_0345

4. Udp-N-Acetylmuramoyl-L-Alanyl-Gamma-D-Glutamyl-Meso-2,6-Diaminopimeloyl-D-Alanyl-D-Alanine:Undecaprenyl-Phosphate Phospho-N-Acetylmuramoyl-Pentapeptide-Transferase, EC 2.7.8.13
   Undecaprenylphosphate + UDP-N-acetylmuramoyl-L-alanyl-D-glutamyl-6-carboxy-L-lysyl-D-alanyl- D-alanine <-> UMP + Undecaprenyl-diphospho-N-acetylmuramoyl-L-alanyl-D-glutamyl-meso-2-6-diaminopimeloyl-D-alanyl-D-alanine  (cytosol)
   Genes: tpa:TP_0345

5. Udp-N-Acetyl-D-Glucosamine:Undecaprenyl-Diphospho-N-Acetylmuramoyl-L-Alanyl-Gamma-D-Glutamyl-Meso-2,6-Diaminopimeloyl-D-Alanyl-D-Alanine 4-Beta-N-Acetylglucosaminlytransferase, EC 2.4.1.227
   Undecaprenyl-diphospho-N-acetylmuramoyl-L-alanyl-D-glutamyl-meso-2-6-diaminopimeloyl-D-alanyl-D-alanine + UDP-N-acetylglucosamine <-> Undecaprenyl-diphospho-N-acetylmuramoyl--N-acetylglucosamine-L-ala-D-glu-meso-2-6-diaminopimeloyl-D-ala-D-ala + UDP  (cytosol)
   Genes: tpa:TP_0523

6. Udp-N-Acetyl-D-Glucosamine:N-Acetyl-Alpha-D-Muramyl(Oyl-L-Ala-Gamma-D-Glu-L-Lys-D-Ala-D-Ala)-Diphosphoundecaprenol 4-Beta-N-Acetylglucosaminlytransferase, EC 2.4.1.227
   MurAc(oyl-L-Ala-D-gamma-Glu-L-Lys-D-Ala-D-Ala)-diphospho- undecaprenol + UDP-N-acetylglucosamine <-> Undecaprenyl-diphospho-N-acetylmuramoyl-(N-acetylglucosamine)-L-alanyl-gamma-D-glutamyl-L-lysyl-D-alanyl-D-alanine + UDP  (cytosol)
   Genes: tpa:TP_0523

Subsystem: Peptidoglycan biosynthesis